Carbon fixation in photosynthetic organisms in Gardnerella vaginalis
Subsystem of 2702.343 (emmamglass/bacterialvaginosis_interactions), a genome-scale metabolic model of Gardnerella vaginalis. It holds 3 reactions and 4 genes.
The model file names no subsystems; reactions are grouped by the subsystem or pathway that their identifiers have in BiGG, VMH, KEGG or MetaCyc, so a group may be only a fragment of its pathway.
The model names genes by KEGG entries, such as gvh:HMPREF9231_0780. These are probably homologs, not this organism's own genes.

1. Transketolase, Putative, EC 2.2.1.1
   D-fructose-6-phosphate + Glyceraldehyde3-phosphate ⇌ D-Erythrose4-phosphate + D-Xylulose5-phosphate  (cytosol)
   Genes: gvh:HMPREF9231_0780 or apv:Apar_0129

2. Sedoheptulose 1,7-Bisphosphate D-Glyceraldehyde-3-Phosphate-Lyase, EC 4.1.2.-, 4.1.2.13
   Glycerone-phosphate + D-Erythrose4-phosphate ⇌ Sedoheptulose 1,7-bisphosphate  (cytosol)
   Genes: gvh:HMPREF9231_1338

3. D-fructose-6-phosphate D-erythrose-4-phosphate-lyase (adding phosphate, acetyl-phosphate-forming), EC 4.1.2.22
   6-O-phosphonato-beta-D-fructofuranose + Phosphate → Acetylphosphate + H2O + D-Erythrose4-phosphate  (cytosol)
   Genes: gvg:HMPREF0421_20576

Genes: gvh:HMPREF9231_0780, apv:Apar_0129, gvg:HMPREF0421_20576, gvh:HMPREF9231_1338